# Other glycan degradation - Pseudoalteromonas sp. KAN5
KEGG pathway pska00511
Organism: Pseudoalteromonas sp. KAN5 (Prokaryotes > Bacteria > other Gammaproteobacteria > Pseudoalteromonas)
Projected from a reference pathway through KEGG orthologs, so not all of it need apply to this organism.
Only part of this genome's gene assignments is listed here.
Class: Metabolism > Glycan biosynthesis and metabolism

Genes
  hexB (KAN5_02810): beta-N-acetylhexosaminidase [K12373; EC 3.2.1.52]
